Biotin metabolism in Homo sapiens
Subsystem of blankName (saracardoso/Metabolic_Models), a genome-scale metabolic model of Homo sapiens. It holds 14 reactions and 4 genes.

1. MAR07662, EC 3.5.1.12
   biocytin + H2O → biotin + lysine  (nucleus)
   Genes: BTD Closed in the default model.

2. MAR07663, EC 3.5.1.12
   biocytin + H2O → biotin + lysine  (extracellular)
   Genes: BTD Closed in the default model.

3. MAR07661, EC 3.5.1.12
   biocytin + H2O → biotin + lysine  (cytosol)
   Genes: BTD Closed in the default model.

4. MAR07668, EC 6.3.4.9, 6.3.4.10, 6.3.4.11, 6.3.4.15
   ATP + biotin + H+ → biotinyl-5-AMP + PPi  (cytosol)
   Genes: HLCS Closed in the default model.

5. MAR07670, EC 6.3.4.9, 6.3.4.10, 6.3.4.11, 6.3.4.15
   apoC-lys + biotinyl-5-AMP → AMP + apoC-lys_btn + H+  (cytosol)
   Genes: HLCS Closed in the default model.

6. MAR07671, EC 3.4.-.-
   apoC-lys_btn + H2O → MAM00185c + biocytin  (cytosol) Closed in the default model.

7. MAR07669
   MAM00185c + lysine → apoC-lys + H+ + H2O  (cytosol) Closed in the default model.

8. MAR07672, EC 6.3.4.14
   apoC-lys_btn + ATP + HCO3- → ADP + carboxybiotin-carboxyl-carrier + H+ + Pi  (cytosol)
   Genes: ACACB or ACACA Closed in the default model.

9. MAR07673, EC 6.4.1.2
   acetyl-CoA + carboxybiotin-carboxyl-carrier → apoC-lys_btn + malonyl-CoA  (cytosol)
   Genes: ACACB or ACACA Closed in the default model.

10. Apocarboxylase Formation, Mitochondrial
   lysine + MAM00185m → H+ + H2O + apoC-lys  (mitochondria) Closed in the default model.

11. Holocarboxylase Synthestase (Biotin Protein Ligase), Mitochondrial, EC 3.5.1.12
   apoC-lys + biotinyl-5-AMP → AMP + H+ + apoC-lys_btn  (mitochondria)
   Genes: HLCS Closed in the default model.

12. Proteolysis of ApoC-Lys-Biotin, Mitochondrial
   H2O + apoC-lys_btn → MAM00185m + biocytin  (mitochondria) Closed in the default model.

13. Biotinidase (Biotin), Mitochondrial, EC 3.5.1.12
   H2O + biocytin → lysine + biotin  (mitochondria)
   Genes: BTD
   Evidence: PMID 12459313, 15059618 Closed in the default model.

14. Biotin-[Acetyl Coenzyme A-Carboxylase] Ligase, Mitochondrial, EC 6.3.4.15
   ATP + H+ + biotin → PPi + biotinyl-5-AMP  (mitochondria)
   Genes: HLCS
   Evidence: PMID 12459313, 7842009 Closed in the default model.